reduced_model_S9 (LewisLabUCSD/iCHO3K): ARACHIDONIC ACID METABOLISM
Organism: an organism or community that the file does not name
14 reactions and 18 genes.

1. GapFill-R07034
   2 reduced glutathione + 5-hydroperoxy-6-trans-8,11,14-cis-eicosatetraenoate ⇌ h2o + oxidized glutathione + 5(s)-hete  (cytosol)
   Genes: Gpx2 or Gpx7 or Gpx3 or Gpx6 or Gpx5 or Gpx1 or Gpx8

2. RE3475
   o2 + 2 5(s)-hete → 2 5,15-dihete  (cytosol)
   Genes: Alox15

3. RE3476
   NADP+ + 5(s)-hete ⇌ H+ + NADPH + 5-oxo-(6e,8z,11z,14z)-eicosatetraenoic acid  (cytosol)
   Genes: Chcr2 or LOC100752270 or Chcr1

4. Carbonyl Reductase (NADPH)
   NADP+ + 5,12-dihydroxy-6,8,10,14-eicosatetraenoic acid ⇌ H+ + NADPH + 5-oxo-(6e,8z,11z,14z)-eicosatetraenoic acid  (cytosol)
   Genes: LOC100771290 or Cbr3

5. RE3526
   o2 + 2 5-oxo-(6e,8z,11z,14z)-eicosatetraenoic acid → 2 5-oxo-12(s)-hydroxy-eicosa-6e,8z,10e,14z-tetraenoate  (cytosol)
   Genes: Alox12

6. RE3470
   NADP+ + 5,12-dihydroxy-6,8,10,14-eicosatetraenoic acid ⇌ H+ + NADPH + 5-oxo-12(s)-hydroxy-eicosa-6e,8z,10e,14z-tetraenoate  (cytosol)
   Genes: Chcr2 or LOC100752270 or Chcr1

7. Arachidonate:Oxygen 12-Oxidoreductase
   o2 + arachidonic acid → 12(S)-HPETE  (endoplasmic reticulum)
   Genes: Alox12

8. Glutathione Peroxidase
   12(S)-HPETE ⇌ (5z,9e,14z)-(8xi,11r,12s)-11,12-epoxy-8-hydroxyicosa-5,9,14-trienoate  (endoplasmic reticulum)
   Genes: Gpx7 or Prdx6 or Gpx8 or Gpx4 or Gpx2 or Gpx6 or Gpx3 or Gpx5 or Gpx1

9. Arachidonate:Oxygen 12-Oxidoreductase
   o2 + arachidonic acid → 12(S)-HPETE  (peroxisome)
   Genes: Alox12

10. Glutathione Peroxidase
   12(S)-HPETE ⇌ (5z,9e,14z)-(8xi,11r,12s)-11,12-epoxy-8-hydroxyicosa-5,9,14-trienoate  (peroxisome)
   Genes: Gpx7 or Prdx6 or Gpx8 or Gpx4 or Gpx2 or Gpx6 or Gpx3 or Gpx5 or Gpx1

11. Arachidonate 5-Lipoxygenase
   o2 + 2 H+ + 12-hydroxyeicosatetraenoate → h2o + leukotriene b4(1-)  (endoplasmic reticulum)
   Genes: Alox5

12. RE3520
   12(S)-HPETE ⇌ (5z,9e,14z)-(8xi,11r,12s)-11,12-epoxy-8-hydroxyicosa-5,9,14-trienoate  (cytosol)
   Genes: Gpx4

13. RE3520
   12(S)-HPETE ⇌ (5z,9e,14z)-(8xi,11r,12s)-11,12-epoxy-8-hydroxyicosa-5,9,14-trienoate  (extracellular space)
   Genes: Gpx5 or Gpx6 or Gpx7 or Gpx3

14. Formation of 15-Keto-Prostaglandin F2A
   NAD+ + prostaglandin f2alpha ⇌ H+ + NADH + 15-keto-prostaglandin f2a  (cytosol)
   Genes: Hpgd